Sulfur cycle - Francisella hispaniensis 3523
KEGG pathway fcn01320
Organism: Francisella hispaniensis 3523 (Prokaryotes > Bacteria > other Gammaproteobacteria > Francisella)
Derived from the reference map by orthology, which does not show that the pathway is active here.
Class: Pathway map

Sulfur is one of the six most common chemical elements CHNOPS that constitute living organisms. This map shows a biogeochemical cycle of sulfur compounds and how different microorganisms are responsible for chemical transformations under different environments including atmospheric, hydrospheric and lithospheric environments. Details of chemical reactions and responsible enzymes are shown in map00920 for Sulfur metabolism. Here chemical transformations are represented by KEGG modules, including sulfur reduction from elemental sulfur to hydrogen sulfide by sulfur-reducing bacteria and archaea, sulfide oxidation from hydrogen sulfide to elemental sulfur by sulfur-oxidizing phototrophs, sulfur oxidataion from thiosulfate to sulfate by sulfur-oxidizing chemotrophs, dissimilatory sulfate reduction by sulfate-reducing bacteria and archaea, and assimilatory sulfate reduction by both prokaryotes and eukaryotes excluding animals.

## Reactions
  Sulfate => Adenylyl sulfate. ATP + Sulfate <=> Diphosphate + Adenylyl sulfate (R00529, EC 2.7.7.4). Catalysed by sulfate adenylyltransferase subunit 1: FN3523_0850; sulfate adenylyltransferase subunit 2: FN3523_0848.
  Adenylyl sulfate => 3'-Phosphoadenylyl sulfate. ATP + Adenylyl sulfate <=> ADP + 3'-Phosphoadenylyl sulfate (R00509, EC 2.7.1.25). Catalysed by adenylylsulfate kinase: FN3523_0851.
